One subsystem of RA6 (SystemsBioinformatics/pub-data), a genome-scale metabolic model of Pseudomonas putida KT2440: 3 reactions and 1 gene.

- NADPH + H+ + 7,9,12-Octaketide intermediate 1 <=> NADP+ + 7,9,12-Octaketide intermediate 2 in the system. R09262 (EC 1.1.1.-), encoded by PP_2784.
- NADPH + H+ + 7,9,12-Decaketide intermediate 1 <=> NADP+ + 7,9,12-Decaketide intermediate 2 in the system. R09263 (EC 1.1.1.-), encoded by PP_2784.
- NADPH + H+ + 7,9,12-Decaketide intermediate 4 <=> NADP+ + 7,9,12-Decaketide intermediate 5 in the system. R09264 (EC 1.1.1.-), encoded by PP_2784.

Subsystem: Biosynthesis of type II polyketide backbone